One subsystem of Mus musculus (SchroederLabWSU/ecMMU1868-TPS), a genome-scale metabolic model of Mus musculus: 26 reactions and 10 genes.

1. ATP:pantetheine 4'-phosphotransferase, EC 2.7.1.33, 2.7.1.34
   Adenosine Triphosphate + Pantetheine -> Adenosine Diphosphate + Proton + Pantetheine 4-Phosphate  (cytoplasm)
   Genes: Pank3

2. Pyrophasphatase (dephospho-CoA) (reversible), EC 3.6.1.9
   Adenosine Monophosphate + 2 Proton + Pantetheine 4-Phosphate -> Dephospho Coenzyme A + Water  (cytoplasm)
   Genes: Enpp3

3. Dephospho-CoA kinase, EC 2.7.1.24
   Adenosine Triphosphate + Dephospho Coenzyme A -> Adenosine Diphosphate + Coenzyme A + Proton  (cytoplasm)
   Genes: Coasy

4. Pyrophasphatase (dephospho-CoA), EC 3.6.1.9
   Dephospho Coenzyme A + Water -> Adenosine Monophosphate + 2 Proton + Pantetheine 4-Phosphate  (cytoplasm)
   Genes: Enpp3

5. Pyrophasphatase (dephospho-CoA) (reversible), EC 3.6.1.9
   Adenosine Monophosphate + 2 Proton + Pantetheine 4-Phosphate -> Dephospho Coenzyme A + Water  (cytoplasm)
   Genes: Enpp1

6. Pyrophasphatase (dephospho-CoA), EC 3.6.1.9
   Dephospho Coenzyme A + Water -> Adenosine Monophosphate + 2 Proton + Pantetheine 4-Phosphate  (cytoplasm)
   Genes: Enpp1

7. Pantetheine-phosphate adenylyltransferase, EC 2.7.7.3
   Adenosine Triphosphate + Proton + Pantetheine 4-Phosphate -> Dephospho Coenzyme A + Diphosphate  (cytoplasm)
   Genes: Coasy

8. ATP:pantetheine 4'-phosphotransferase, EC 2.7.1.33, 2.7.1.34
   Adenosine Triphosphate + Pantetheine -> Adenosine Diphosphate + Proton + Pantetheine 4-Phosphate  (cytoplasm)
   Genes: Pank2

9. ATP:pantetheine 4'-phosphotransferase, EC 2.7.1.33, 2.7.1.34
   Adenosine Triphosphate + Pantetheine -> Adenosine Diphosphate + Proton + Pantetheine 4-Phosphate  (cytoplasm)
   Genes: Pank1

10. ATP:pantetheine 4'-phosphotransferase, EC 2.7.1.33, 2.7.1.34
   Adenosine Triphosphate + Pantetheine -> Adenosine Diphosphate + Proton + Pantetheine 4-Phosphate  (cytoplasm)
   Genes: Pank4

11. Pyrophasphatase (dephospho-CoA, extracellular), EC 3.6.1.9
   Dephospho Coenzyme A + Water -> Adenosine Monophosphate + 2 Proton + Pantetheine 4-Phosphate  (extracellular)

12. Phosphatase, Extracellular, EC 3.1.3.-
   Water + Pantetheine 4-Phosphate -> Orthophosphate + Pantetheine  (extracellular)

13. Pantothenate kinase, EC 2.7.1.33
   Adenosine Triphosphate + (R)-Pantothenate -> D-4-Phosphopantothenate + Adenosine Diphosphate + Proton  (cytoplasm)
   Genes: Pank3

14. Phosphopantothenate-cysteine ligase, EC 6.3.2.5
   D-4-Phosphopantothenate + Cytidine-5'-Triphosphate + L-Cysteine -> N-((R)-4-Phosphopantothenoyl)-L-Cysteine + Cytidine 5'-Monophosphate + Proton + Diphosphate  (cytoplasm)
   Genes: Ppcs

15. Phosphopantothenoylcysteine decarboxylase, EC 4.1.1.36
   N-((R)-4-Phosphopantothenoyl)-L-Cysteine + Proton -> Carbon Dioxide + Pantetheine 4-Phosphate  (cytoplasm)
   Genes: Ppcdc

16. 4'-Phosphopantothenate:L-cysteine ligase, EC 6.3.2.5
   D-4-Phosphopantothenate + Adenosine Triphosphate + L-Cysteine -> N-((R)-4-Phosphopantothenoyl)-L-Cysteine + Adenosine Monophosphate + Proton + Diphosphate  (cytoplasm)
   Genes: Ppcs

17. Pantothenate kinase, EC 2.7.1.33
   Adenosine Triphosphate + (R)-Pantothenate -> D-4-Phosphopantothenate + Adenosine Diphosphate + Proton  (cytoplasm)
   Genes: Pank2

18. Pantothenate kinase, EC 2.7.1.33
   Adenosine Triphosphate + (R)-Pantothenate -> D-4-Phosphopantothenate + Adenosine Diphosphate + Proton  (cytoplasm)
   Genes: Pank1

19. Pantothenate kinase, EC 2.7.1.33
   Adenosine Triphosphate + (R)-Pantothenate -> D-4-Phosphopantothenate + Adenosine Diphosphate + Proton  (cytoplasm)
   Genes: Pank4

20. ATP:pantothenate 4-phosphotransferase Pantothenate and CoA biosynthesis EC:2.7.1.33, EC 2.7.1.34
   Adenosine Triphosphate + Pantetheine -> Adenosine Diphosphate + Proton + Pantetheine 4-Phosphate  (mitochondrion)
   Genes: Pank3

21. Panthetheine phosphate adenylyltransferase, EC 2.7.7.3
   Adenosine Triphosphate + Proton + Pantetheine 4-Phosphate -> Dephospho Coenzyme A + Diphosphate  (mitochondrion)
   Genes: Coasy

22. Dephospho CoA kinase  mitochondrial, EC 2.7.1.24
   Adenosine Triphosphate + Dephospho Coenzyme A -> Adenosine Diphosphate + Coenzyme A + Proton  (mitochondrion)
   Genes: Coasy

23. ATP:pantothenate 4-phosphotransferase Pantothenate and CoA biosynthesis EC:2.7.1.33, EC 2.7.1.34
   Adenosine Triphosphate + Pantetheine -> Adenosine Diphosphate + Proton + Pantetheine 4-Phosphate  (mitochondrion)
   Genes: Pank2

24. ATP:pantothenate 4-phosphotransferase Pantothenate and CoA biosynthesis EC:2.7.1.33, EC 2.7.1.34
   Adenosine Triphosphate + Pantetheine -> Adenosine Diphosphate + Proton + Pantetheine 4-Phosphate  (mitochondrion)
   Genes: Pank1

25. ATP:pantothenate 4-phosphotransferase Pantothenate and CoA biosynthesis EC:2.7.1.33, EC 2.7.1.34
   Adenosine Triphosphate + Pantetheine -> Adenosine Diphosphate + Proton + Pantetheine 4-Phosphate  (mitochondrion)
   Genes: Pank4

26. 3-hydroxyisobutyryl-Coenzyme A hydrolase (mitochondrial), EC 3.1.2.4
   3-Hydroxypropanoyl Coenzyme A + Water -> 3-Hydroxypropionate + Coenzyme A + Proton  (mitochondrion)
   Genes: Hibch

Subsystem: CoA synthesis